Carnobacterium_maltaromaticum_A40_bc84_testmultiplegenomes (TheMEMOLab/SalmonMicrobialGenomeAtlas_SMGA): Reactions with no subsystem (part 2 of 3)
Organism: Carnobacterium maltaromaticum
267 reactions and 298 genes.

- Glycerol 3-phosphate + CDP-1,2-dihexadecanoylglycerol ⇌ CMP + Phosphatidylglycerophosphate (dihexadecanoyl, n-C16:0) in the cytosol. Phosphatidylglycerol synthase n C16 0 (EC 2.7.8.5), encoded by Carnobacterium_maltaromaticum_A40_bc84__testmultiplegenomes.RAST.CDS.2404.
- Glycerol 3-phosphate + CDP-1,2-dihexadec-9-enoylglycerol ⇌ CMP + Phosphatidylglycerophosphate (dihexadec-9-enoyl, n-C16:1) in the cytosol. Phosphatidylglycerol synthase n C16 1 (EC 2.7.8.5), encoded by Carnobacterium_maltaromaticum_A40_bc84__testmultiplegenomes.RAST.CDS.2404.
- Glycerol 3-phosphate + CDP-1,2-dioctadecanoylglycerol ⇌ CMP + Phosphatidylglycerophosphate (dioctadecanoyl, n-C18:0) in the cytosol. Phosphatidylglycerol synthase n C18 0 (EC 2.7.8.5), encoded by Carnobacterium_maltaromaticum_A40_bc84__testmultiplegenomes.RAST.CDS.2404.
- H2O + Phosphatidylglycerophosphate (dioctadecanoyl, n-C18:0) → Phosphate + H+ + Phosphatidylglycerol (dioctadecanoyl, n-C18:0) in the cytosol. phosphatidylglycerol phosphate phosphatase periplasm n C18 0 (EC 3.1.3.27), encoded by unknown gene.
- 2 Phosphatidylglycerol (dioctadecanoyl, n-C18:0) → Glycerol + Cardiolipin (tetraoctadecanoyl, n-C18:0) in the cytosol. stearoyl cardiolipin synthase, encoded by unknown gene.
- Glycerol 3-phosphate + CDP-1,2-dioctadec-11-enoylglycerol ⇌ CMP + Phosphatidylglycerophosphate (dioctadec-11-enoyl, n-C18:1) in the cytosol. Phosphatidylglycerol synthase n C18 1 (EC 2.7.8.5), encoded by Carnobacterium_maltaromaticum_A40_bc84__testmultiplegenomes.RAST.CDS.2404.
- Glycerol 3-phosphate + cdpdihpdecg ⇌ CMP + pgpi17 in the cytosol. isoheptadecanoyl CDPdiacylglycerol sn glycerol 3 phosphate 3 phosphatidyltransferase (EC 2.7.8.5), encoded by Carnobacterium_maltaromaticum_A40_bc84__testmultiplegenomes.RAST.CDS.2404.
- Glycerol 3-phosphate + cdpdaihpdecg ⇌ CMP + pgpai17 in the cytosol. anteisoheptadecanoyl CDPdiacylglycerol sn glycerol 3 phosphate 3 phosphatidyltransferase (EC 2.7.8.5), encoded by Carnobacterium_maltaromaticum_A40_bc84__testmultiplegenomes.RAST.CDS.2404.
- Glycerol 3-phosphate + cdpditdecg ⇌ CMP + pgpi14 in the cytosol. isotetradecanoyl CDPdiacylglycerol sn glycerol 3 phosphate 3 phosphatidyltransferase (EC 2.7.8.5), encoded by Carnobacterium_maltaromaticum_A40_bc84__testmultiplegenomes.RAST.CDS.2404.
- Glycerol 3-phosphate + cdpdipdecg ⇌ CMP + pgpi15 in the cytosol. isopentadecanoyl CDPdiacylglycerol sn glycerol 3 phosphate 3 phosphatidyltransferase (EC 2.7.8.5), encoded by Carnobacterium_maltaromaticum_A40_bc84__testmultiplegenomes.RAST.CDS.2404.
- Glycerol 3-phosphate + cdpdaipdecg ⇌ CMP + pgpai15 in the cytosol. anteisopentadecanoyl CDPdiacylglycerol sn glycerol 3 phosphate 3 phosphatidyltransferase (EC 2.7.8.5), encoded by Carnobacterium_maltaromaticum_A40_bc84__testmultiplegenomes.RAST.CDS.2404.
- Glycerol 3-phosphate + cdpdihdecg ⇌ CMP + pgpi16 in the cytosol. isohexadecanoyl CDPdiacylglycerol sn glycerol 3 phosphate 3 phosphatidyltransferase (EC 2.7.8.5), encoded by Carnobacterium_maltaromaticum_A40_bc84__testmultiplegenomes.RAST.CDS.2404.
- H2O + 1-Acyl-sn-glycero-3-phosphoglycerol (n-C18:1) ⇌ H+ + Glycerophosphoglycerol + Octadecenoate (n-C18:1) in the cytosol. Lysophospholipase L1 2 acylglycerophosphoglycerol n C18 1 periplasm (EC 3.1.1.5), encoded by Carnobacterium_maltaromaticum_A40_bc84__testmultiplegenomes.RAST.CDS.100.
- H2O + 1-Acyl-sn-glycero-3-phosphoglycerol (n-C14:0) ⇌ H+ + Tetradecanoate (n-C14:0) + Glycerophosphoglycerol in the cytosol. Lysophospholipase L1 2 acylglycerophosphoglycerol n C14 0 periplasm (EC 3.1.1.5), encoded by Carnobacterium_maltaromaticum_A40_bc84__testmultiplegenomes.RAST.CDS.100.
- H2O + 1-Acyl-sn-glycero-3-phosphoglycerol (n-C14:1) ⇌ H+ + Tetradecenoate (n-C14:1) + Glycerophosphoglycerol in the cytosol. Lysophospholipase L1 2 acylglycerophosphoglycerol n C14 1 periplasm (EC 3.1.1.5), encoded by Carnobacterium_maltaromaticum_A40_bc84__testmultiplegenomes.RAST.CDS.100.
- H2O + 1-Acyl-sn-glycero-3-phosphoglycerol (n-C16:0) ⇌ H+ + Hexadecanoate (n-C16:0) + Glycerophosphoglycerol in the cytosol. Lysophospholipase L1 2 acylglycerophosphoglycerol n C16 0 periplasm (EC 3.1.1.5), encoded by Carnobacterium_maltaromaticum_A40_bc84__testmultiplegenomes.RAST.CDS.100.
- H2O + 1-Acyl-sn-glycero-3-phosphoglycerol (n-C16:1) ⇌ H+ + Hexadecenoate (n-C16:1) + Glycerophosphoglycerol in the cytosol. Lysophospholipase L1 2 acylglycerophosphoglycerol n C16 1 periplasm (EC 3.1.1.5), encoded by Carnobacterium_maltaromaticum_A40_bc84__testmultiplegenomes.RAST.CDS.100.
- H2O + 1-Acyl-sn-glycero-3-phosphoglycerol (n-C18:0) ⇌ H+ + Glycerophosphoglycerol + Octadecanoate (n-C18:0) in the cytosol. Lysophospholipase L1 2 acylglycerophosphoglycerol n C18 0 periplasm (EC 3.1.1.5), encoded by Carnobacterium_maltaromaticum_A40_bc84__testmultiplegenomes.RAST.CDS.100.
- H2O + 2-Acyl-sn-glycero-3-phosphoglycerol (n-C14:0) ⇌ H+ + Tetradecanoate (n-C14:0) + Glycerophosphoglycerol in the cytosol. Lysophospholipase L2 2 acylglycerophosphoglycerol n C14 0 (EC 3.1.1.5), encoded by Carnobacterium_maltaromaticum_A40_bc84__testmultiplegenomes.RAST.CDS.100.
- H2O + 2-Acyl-sn-glycero-3-phosphoglycerol (n-C16:0) ⇌ H+ + Hexadecanoate (n-C16:0) + Glycerophosphoglycerol in the cytosol. Lysophospholipase L2 2 acylglycerophosphoglycerol n C16 0 (EC 3.1.1.5), encoded by Carnobacterium_maltaromaticum_A40_bc84__testmultiplegenomes.RAST.CDS.100.
- H2O + 2-Acyl-sn-glycero-3-phosphoglycerol (n-C16:1) ⇌ H+ + Hexadecenoate (n-C16:1) + Glycerophosphoglycerol in the cytosol. Lysophospholipase L2 2 acylglycerophosphoglycerol n C16 1 (EC 3.1.1.5), encoded by Carnobacterium_maltaromaticum_A40_bc84__testmultiplegenomes.RAST.CDS.100.
- H2O + 2-Acyl-sn-glycero-3-phosphoglycerol (n-C18:0) ⇌ H+ + Glycerophosphoglycerol + Octadecanoate (n-C18:0) in the cytosol. Lysophospholipase L2 2 acylglycerophosphoglycerol n C18 0 (EC 3.1.1.5), encoded by Carnobacterium_maltaromaticum_A40_bc84__testmultiplegenomes.RAST.CDS.100.
- H2O + 2-Acyl-sn-glycero-3-phosphoglycerol (n-C18:1) ⇌ H+ + Glycerophosphoglycerol + Octadecenoate (n-C18:1) in the cytosol. Lysophospholipase L2 2 acylglycerophosphoglycerol n C18 1 (EC 3.1.1.5), encoded by Carnobacterium_maltaromaticum_A40_bc84__testmultiplegenomes.RAST.CDS.100.
- H2O + 2-Acyl-sn-glycero-3-phosphoethanolamine (n-C18:1) ⇌ H+ + Sn-Glycero-3-phosphoethanolamine + Octadecenoate (n-C18:1) in the cytosol. Lysophospholipase L2 2 acylglycerophosphoethanolamine n C18 1 (EC 3.1.1.5), encoded by Carnobacterium_maltaromaticum_A40_bc84__testmultiplegenomes.RAST.CDS.100.
- H2O + 1-Acyl-sn-glycero-3-phosphoethanolamine (n-C14:0) ⇌ H+ + Sn-Glycero-3-phosphoethanolamine + Tetradecanoate (n-C14:0) in the cytosol. Lysophospholipase L1 2 acylglycerophosphoethanolamine n C14 0 periplasm (EC 3.1.1.5), encoded by Carnobacterium_maltaromaticum_A40_bc84__testmultiplegenomes.RAST.CDS.100.
- H2O + 1-Acyl-sn-glycero-3-phosphoethanolamine (n-C14:1) ⇌ H+ + Sn-Glycero-3-phosphoethanolamine + Tetradecenoate (n-C14:1) in the cytosol. Lysophospholipase L1 2 acylglycerophosphoethanolamine n C14 1 periplasm (EC 3.1.1.5), encoded by Carnobacterium_maltaromaticum_A40_bc84__testmultiplegenomes.RAST.CDS.100.
- H2O + 1-Acyl-sn-glycero-3-phosphoethanolamine (n-C16:0) ⇌ H+ + Hexadecanoate (n-C16:0) + Sn-Glycero-3-phosphoethanolamine in the cytosol. Lysophospholipase L1 2 acylglycerophosphoethanolamine n C16 0 periplasm (EC 3.1.1.5), encoded by Carnobacterium_maltaromaticum_A40_bc84__testmultiplegenomes.RAST.CDS.100.
- H2O + 1-Acyl-sn-glycero-3-phosphoethanolamine (n-C16:1) ⇌ H+ + Sn-Glycero-3-phosphoethanolamine + Hexadecenoate (n-C16:1) in the cytosol. Lysophospholipase L1 2 acylglycerophosphoethanolamine n C16 1 periplasm (EC 3.1.1.5), encoded by Carnobacterium_maltaromaticum_A40_bc84__testmultiplegenomes.RAST.CDS.100.
- H2O + 2-Acyl-sn-glycero-3-phosphoethanolamine (n-C14:0) ⇌ H+ + Sn-Glycero-3-phosphoethanolamine + Tetradecanoate (n-C14:0) in the cytosol. Lysophospholipase L2 2 acylglycerophosphoethanolamine n C14 0 (EC 3.1.1.5), encoded by Carnobacterium_maltaromaticum_A40_bc84__testmultiplegenomes.RAST.CDS.100.
- H2O + 2-Acyl-sn-glycero-3-phosphoethanolamine (n-C16:0) ⇌ H+ + Hexadecanoate (n-C16:0) + Sn-Glycero-3-phosphoethanolamine in the cytosol. Lysophospholipase L2 2 acylglycerophosphoethanolamine n C16 0 (EC 3.1.1.5), encoded by Carnobacterium_maltaromaticum_A40_bc84__testmultiplegenomes.RAST.CDS.100.
- H2O + 2-Acyl-sn-glycero-3-phosphoethanolamine (n-C16:1) ⇌ H+ + Sn-Glycero-3-phosphoethanolamine + Hexadecenoate (n-C16:1) in the cytosol. Lysophospholipase L2 2 acylglycerophosphoethanolamine n C16 1 (EC 3.1.1.5), encoded by Carnobacterium_maltaromaticum_A40_bc84__testmultiplegenomes.RAST.CDS.100.
- H2O + 2-Acyl-sn-glycero-3-phosphoethanolamine (n-C18:0) ⇌ H+ + Sn-Glycero-3-phosphoethanolamine + Octadecanoate (n-C18:0) in the cytosol. Lysophospholipase L2 2 acylglycerophosphoethanolamine n C18 0 (EC 3.1.1.5), encoded by Carnobacterium_maltaromaticum_A40_bc84__testmultiplegenomes.RAST.CDS.100.
- ATP + ACP + Hexadecenoate (n-C16:1) → 2 H+ + Diphosphate + AMP + Cis-hexadec-9-enoyl-[acyl-carrier protein] (n-C16:1) in the cytosol. acyl acyl carrier protein synthetase n C16 1 (EC 6.2.1.20), encoded by Carnobacterium_maltaromaticum_A40_bc84__testmultiplegenomes.RAST.CDS.2314 or Carnobacterium_maltaromaticum_A40_bc84__testmultiplegenomes.RAST.CDS.1703.
- ATP + CoA + Hexadecenoate (n-C16:1) → Diphosphate + AMP + Hexadecenoyl-CoA (n-C16:1CoA) in the cytosol. fatty acid CoA ligase hexadecenoate peroxisomal, encoded by Carnobacterium_maltaromaticum_A40_bc84__testmultiplegenomes.RAST.CDS.201.
- ATP + CoA + Octadecenoate (n-C18:1) → Diphosphate + AMP + Octadecenoyl-CoA (n-C18:1CoA) in the cytosol. fatty acid CoA ligase octadecenoate, encoded by Carnobacterium_maltaromaticum_A40_bc84__testmultiplegenomes.RAST.CDS.201.
- L-Serine + L-Homocysteine ⇌ H2O + L-Cystathionine in the cytosol. L Serine hydro lyase adding homocysteine (EC 4.2.1.22), encoded by Carnobacterium_maltaromaticum_A40_bc84__testmultiplegenomes.RAST.CDS.83 or Carnobacterium_maltaromaticum_A40_bc84__testmultiplegenomes.RAST.CDS.84.
- H2O + L-Cystathionine → Pyruvate + Ammonium + L-Homocysteine in the cytosol. Cystathionine L homocysteine lyase deaminating (EC 4.4.1.8), encoded by Carnobacterium_maltaromaticum_A40_bc84__testmultiplegenomes.RAST.CDS.1204 or Carnobacterium_maltaromaticum_A40_bc84__testmultiplegenomes.RAST.CDS.1203.
- L-Serine + CDP-1,2-dioctadecanoylglycerol → 2 H+ + CMP + Phosphatidylserine (dioctadecanoyl, n-C18:0) in the cytosol. Phosphatidylserine syntase n C18 0 (EC 2.7.8.8), encoded by unknown gene.
- 2 H+ + Phosphatidylserine (dioctadecanoyl, n-C18:0) → CO2 + Phosphatidylethanolamine (dioctadecanoyl, n-C18:0) in the cytosol. Phosphatidylserine decarboxylase n C18 0 (EC 4.1.1.65), encoded by unknown gene.
- Palmitoyl-ACP (n-C16:0ACP) + Malonyl-[acyl-carrier protein] → CO2 + ACP + 3ooctdecACP in the cytosol. 3 Oxooctodecanoyl ACP malonyl acyl carrier protein C acyltransferase decarboxylating (EC 2.3.1.0), encoded by Carnobacterium_maltaromaticum_A40_bc84__testmultiplegenomes.RAST.CDS.2308 or Carnobacterium_maltaromaticum_A40_bc84__testmultiplegenomes.RAST.CDS.2307.
- H+ + NADPH + 3ooctdecACP ⇌ NADP+ + 3hoctdecACP in the cytosol. 3 Hydroxyoctodecanoyl ACP NADP plus oxidoreductase (EC 1.1.1.0), encoded by Carnobacterium_maltaromaticum_A40_bc84__testmultiplegenomes.RAST.CDS.2309.
- 3hoctdecACP ⇌ H2O + Trans-octadec-2-enoyl-[acyl-carrier protein] in the cytosol. trans Octodec 2 enoyl ACP hydro lyase (EC 4.2.1.0), encoded by Carnobacterium_maltaromaticum_A40_bc84__testmultiplegenomes.RAST.CDS.2305.
- (R)-3-Hydroxyoctadecanoyl-[acyl-carrier protein] ⇌ H2O + Trans-octadec-2-enoyl-[acyl-carrier protein] in the cytosol. 3 hydroxyacyl acyl carrier protein dehydratase n C18 0 (EC 4.2.1.61), encoded by Carnobacterium_maltaromaticum_A40_bc84__testmultiplegenomes.RAST.CDS.2305.
- H+ + NADH + Trans-octadec-2-enoyl-[acyl-carrier protein] ⇌ NAD+ + Octadecanoyl-ACP (n-C18:0ACP) in the cytosol. enoyl acyl carrier protein reductase NADH n C18 0 (EC 1.3.1.9), encoded by (Carnobacterium_maltaromaticum_A40_bc84__testmultiplegenomes.RAST.CDS.1018 or Carnobacterium_maltaromaticum_A40_bc84__testmultiplegenomes.RAST.CDS.2313) or Carnobacterium_maltaromaticum_A40_bc84__testmultiplegenomes.RAST.CDS.2725.
- 2 H+ + 2 Reduced ferredoxin ⇌ Hydrogen + 2 Oxidized ferredoxin in the cytosol. hydrogen ferredoxin oxidoreductase (EC 1.12.7.2, 1.12.99.-), encoded by (Carnobacterium_maltaromaticum_A40_bc84__testmultiplegenomes.RAST.CDS.1009 or Carnobacterium_maltaromaticum_A40_bc84__testmultiplegenomes.RAST.CDS.1010) or Carnobacterium_maltaromaticum_A40_bc84__testmultiplegenomes.RAST.CDS.1968 or (Carnobacterium_maltaromaticum_A40_bc84__testmultiplegenomes.RAST.CDS.1957 or Carnobacterium_maltaromaticum_A40_bc84__testmultiplegenomes.RAST.CDS.1958) or Carnobacterium_maltaromaticum_A40_bc84__testmultiplegenomes.RAST.CDS.1959.
- H+ + CO2 + Acetyl-CoA + Reduced ferredoxin → Pyruvate + CoA + Oxidized ferredoxin in the cytosol. pyruvate ferredoxin oxidoreductase (EC 1.2.7.1), encoded by Carnobacterium_maltaromaticum_A40_bc84__testmultiplegenomes.RAST.CDS.3466 or Carnobacterium_maltaromaticum_A40_bc84__testmultiplegenomes.RAST.CDS.3467.
- (R)-3-hydroxy-cis-dodec-5-enoyl-[acyl-carrier protein] ⇌ H2O + Trans-3-cis-5-dodecenoyl-[acyl-carrier protein] in the cytosol. 3 hydroxyacyl acyl carrier protein dehydratase n C12 1 (EC 4.2.1.61), encoded by Carnobacterium_maltaromaticum_A40_bc84__testmultiplegenomes.RAST.CDS.2305.
- (R)-3-hydroxy-cis-myristol-7-eoyl-[acyl-carrier protein] ⇌ H2O + Trans-3-cis-7-myristoleoyl-[acyl-carrier protein] in the cytosol. 3 hydroxyacyl acyl carrier protein dehydratase n C14 1 (EC 4.2.1.61), encoded by Carnobacterium_maltaromaticum_A40_bc84__testmultiplegenomes.RAST.CDS.2305.
- H2O + N-Acetyl-D-glucosamine(anhydrous)N-Acetylmuramyl-tripeptide ⇌ L-alanine-D-glutamate-meso-2,6-diaminoheptanedioate + N-Acetyl-D-glucosamine(anhydrous)N-Acetylmuramic acid in the cytosol. N Acetyl D glucosamineanhydrousN Acetylmuramyl tripeptide amidase periplasm, encoded by Carnobacterium_maltaromaticum_A40_bc84__testmultiplegenomes.RAST.CDS.3078 or Carnobacterium_maltaromaticum_A40_bc84__testmultiplegenomes.RAST.CDS.794 or Carnobacterium_maltaromaticum_A40_bc84__testmultiplegenomes.RAST.CDS.2058 or Carnobacterium_maltaromaticum_A40_bc84__testmultiplegenomes.RAST.CDS.3461 or Carnobacterium_maltaromaticum_A40_bc84__testmultiplegenomes.RAST.CDS.3628 or Carnobacterium_maltaromaticum_A40_bc84__testmultiplegenomes.RAST.CDS.997.
- H2O + 1,6-anhydrous-N-Acetylmuramyl-tripeptide ⇌ L-alanine-D-glutamate-meso-2,6-diaminoheptanedioate + 1,6-anhydrous-N-Acetylmuramate in the cytosol. anhydrous N Acetylmuramyl tripeptide amidase, encoded by Carnobacterium_maltaromaticum_A40_bc84__testmultiplegenomes.RAST.CDS.2058 or Carnobacterium_maltaromaticum_A40_bc84__testmultiplegenomes.RAST.CDS.794 or Carnobacterium_maltaromaticum_A40_bc84__testmultiplegenomes.RAST.CDS.3078 or Carnobacterium_maltaromaticum_A40_bc84__testmultiplegenomes.RAST.CDS.997 or Carnobacterium_maltaromaticum_A40_bc84__testmultiplegenomes.RAST.CDS.3628 or Carnobacterium_maltaromaticum_A40_bc84__testmultiplegenomes.RAST.CDS.3461.
- H2O + 1,6-anhydrous-N-Acetylmuramyl-tetrapeptide ⇌ 1,6-anhydrous-N-Acetylmuramate + L-alanine-D-glutamate-meso-2,6-diaminoheptanedioate-D-alanine in the cytosol. anhydrous N Acetylmuramyl tetrapeptide amidase, encoded by Carnobacterium_maltaromaticum_A40_bc84__testmultiplegenomes.RAST.CDS.997 or Carnobacterium_maltaromaticum_A40_bc84__testmultiplegenomes.RAST.CDS.3461 or Carnobacterium_maltaromaticum_A40_bc84__testmultiplegenomes.RAST.CDS.3628 or Carnobacterium_maltaromaticum_A40_bc84__testmultiplegenomes.RAST.CDS.794 or Carnobacterium_maltaromaticum_A40_bc84__testmultiplegenomes.RAST.CDS.2058 or Carnobacterium_maltaromaticum_A40_bc84__testmultiplegenomes.RAST.CDS.3078.
- ATP + H2O + 1,6-anhydrous-N-Acetylmuramate → ADP + N-acetylmuramate 6-phosphate in the cytosol. 1 6 anhydrous N Acetylmuramate kinase, encoded by Carnobacterium_maltaromaticum_A40_bc84__testmultiplegenomes.RAST.CDS.782 or Carnobacterium_maltaromaticum_A40_bc84__testmultiplegenomes.RAST.CDS.783.
- ATP + 1,2-Diacyl-sn-glycerol (didodecanoyl, n-C12:0) → ADP + 1,2-didodecanoyl-sn-glycerol 3-phosphate in the cytosol. diacylglycerol kinase n C12 0 (EC 2.7.1.107), encoded by Carnobacterium_maltaromaticum_A40_bc84__testmultiplegenomes.RAST.CDS.2025.
- CTP + 1,2-didodecanoyl-sn-glycerol 3-phosphate → H+ + Diphosphate + CDP-1,2-didodecanoylglycerol in the cytosol. CDP diacylglycerol synthetase n C12 0 (EC 2.7.7.41), encoded by Carnobacterium_maltaromaticum_A40_bc84__testmultiplegenomes.RAST.CDS.2195.
- ATP + 1,2-Diacyl-sn-glycerol (ditetradecanoyl, n-C14:0) → ADP + 1,2-ditetradecanoyl-sn-glycerol 3-phosphate in the cytosol. diacylglycerol kinase n C14 0 (EC 2.7.1.107), encoded by Carnobacterium_maltaromaticum_A40_bc84__testmultiplegenomes.RAST.CDS.2025.
- CTP + 1,2-ditetradecanoyl-sn-glycerol 3-phosphate → H+ + Diphosphate + CDP-1,2-ditetradecanoylglycerol in the cytosol. CDP diacylglycerol synthetase n C14 0 (EC 2.7.7.41), encoded by Carnobacterium_maltaromaticum_A40_bc84__testmultiplegenomes.RAST.CDS.2195.
- ATP + 1,2-Diacyl-sn-glycerol (ditetradec-7-enoyl, n-C14:1) → ADP + 1,2-ditetradec-7-enoyl-sn-glycerol 3-phosphate in the cytosol. diacylglycerol kinase n C14 1 (EC 2.7.1.107), encoded by Carnobacterium_maltaromaticum_A40_bc84__testmultiplegenomes.RAST.CDS.2025.
- CTP + 1,2-ditetradec-7-enoyl-sn-glycerol 3-phosphate → H+ + Diphosphate + CDP-1,2-ditetradec-7-enoylglycerol in the cytosol. CDP diacylglycerol synthetase n C14 1 (EC 2.7.7.41), encoded by Carnobacterium_maltaromaticum_A40_bc84__testmultiplegenomes.RAST.CDS.2195.
- ATP + 1,2-Diacyl-sn-glycerol (dihexadecanoyl, n-C16:0) → ADP + 1,2-dihexadecanoyl-sn-glycerol 3-phosphate in the cytosol. diacylglycerol kinase n C16 0 (EC 2.7.1.107), encoded by Carnobacterium_maltaromaticum_A40_bc84__testmultiplegenomes.RAST.CDS.2025.
- CTP + 1,2-dihexadecanoyl-sn-glycerol 3-phosphate → H+ + Diphosphate + CDP-1,2-dihexadecanoylglycerol in the cytosol. CDP diacylglycerol synthetase n C16 0 (EC 2.7.7.41), encoded by Carnobacterium_maltaromaticum_A40_bc84__testmultiplegenomes.RAST.CDS.2195.
- ATP + 1,2-Diacyl-sn-glycerol (dihexadec-9-enoyl, n-C16:1) → ADP + 1,2-dihexadec-9-enoyl-sn-glycerol 3-phosphate in the cytosol. diacylglycerol kinase n C16 1 (EC 2.7.1.107), encoded by Carnobacterium_maltaromaticum_A40_bc84__testmultiplegenomes.RAST.CDS.2025.
- CTP + 1,2-dihexadec-9-enoyl-sn-glycerol 3-phosphate → H+ + Diphosphate + CDP-1,2-dihexadec-9-enoylglycerol in the cytosol. CDP diacylglycerol synthetase n C16 1 (EC 2.7.7.41), encoded by Carnobacterium_maltaromaticum_A40_bc84__testmultiplegenomes.RAST.CDS.2195.
- ATP + 1,2-Diacyl-sn-glycerol (dioctadecanoyl, n-C18:0) → ADP + 1,2-dioctadecanoyl-sn-glycerol 3-phosphate in the cytosol. diacylglycerol kinase n C18 0 (EC 2.7.1.107), encoded by Carnobacterium_maltaromaticum_A40_bc84__testmultiplegenomes.RAST.CDS.2025.
- CTP + 1,2-dioctadecanoyl-sn-glycerol 3-phosphate → H+ + Diphosphate + CDP-1,2-dioctadecanoylglycerol in the cytosol. CDP diacylglycerol synthetase n C18 0 (EC 2.7.7.41), encoded by Carnobacterium_maltaromaticum_A40_bc84__testmultiplegenomes.RAST.CDS.2195.
- ATP + 1,2-Diacyl-sn-glycerol (dioctadec-11-enoyl, n-C18:1) ⇌ ADP + 1,2-dioctadec-11-enoyl-sn-glycerol 3-phosphate in the cytosol. diacylglycerol kinase n C18 1 (EC 2.7.1.107), encoded by Carnobacterium_maltaromaticum_A40_bc84__testmultiplegenomes.RAST.CDS.2025.
- CTP + 1,2-dioctadec-11-enoyl-sn-glycerol 3-phosphate → H+ + Diphosphate + CDP-1,2-dioctadec-11-enoylglycerol in the cytosol. CDP diacylglycerol synthetase n C18 1 (EC 2.7.7.41), encoded by Carnobacterium_maltaromaticum_A40_bc84__testmultiplegenomes.RAST.CDS.2195.
- Enterochelin + Iron (Fe3+) → Fe-enterobactin in the extracellular space. enterobactin FeIII binding spontaneous, encoded by unknown gene.
- ATP + Heptosyl-heptosyl-kdo2-lipidA → ADP + 4 H+ + Phospho-heptosyl-heptosyl-kdo2-lipidA in the cytosol. LPS heptose kinase I LPS core synthesis, encoded by unknown gene.
- ADP-L-glycero-D-manno-heptose + Phospho-heptosyl-heptosyl-kdo2-lipidA → ADP + Heptosyl-phospho-heptosyl-heptosyl-kdo2-lipidA in the cytosol. heptosyltransferase III LPS core synthesis, encoded by unknown gene.
- ATP + Heptosyl-phospho-heptosyl-heptosyl-kdo2-lipidA → ADP + H+ + Phospho-heptosyl-phospho-heptosyl-heptosyl-kdo2-lipidA in the cytosol. LPS heptose kinase II LPS core synthesis, encoded by unknown gene.
- CMP-3-deoxy-D-manno-octulosonate + Phospho-heptosyl-phospho-heptosyl-heptosyl-kdo2-lipidA → H+ + CMP + Kdo-phospho-heptosyl-phospho-heptosyl-heptosyl-kdo2-lipidA in the cytosol. 3 deoxy D manno octulosonic acid transferase III LPS core biosynthesis, encoded by unknown gene.
- 4 H+ + DTDP-L-rhamnose + Kdo-phospho-heptosyl-phospho-heptosyl-heptosyl-kdo2-lipidA → DTDP + Inner core oligosaccharide lipid A (E coli) in the cytosol. rhamnosyltransferase I LPS core biosynthesis, encoded by unknown gene.
- UDPglucose + Inner core oligosaccharide lipid A (E coli) → 4 H+ + UDP + Glucosyl-inner core oligosaccharide lipid A in the cytosol. glucosyltransferase I LPS core synthesis, encoded by unknown gene.
- UDPglucose + Glucosyl-inner core oligosaccharide lipid A → UDP + Galactosyl-glucosyl-inner core oligosaccharide lipid A in the cytosol. galactosyltransferase I LPS core synthesis, encoded by unknown gene.
- UDPglucose + Galactosyl-glucosyl-inner core oligosaccharide lipid A → UDP + Glucosyl-galactosyl-glucosyl-inner core oligosaccharide lipid A in the cytosol. glucosyltransferase II LPS core synthesis, encoded by unknown gene.
- UDPglucose + Glucosyl-galactosyl-glucosyl-inner core oligosaccharide lipid A → UDP + Glucosyl-glucosyl-galactosyl-glucosyl-inner core oligosaccharide lipid A in the cytosol. glucosyltransferase III LPS core synthesis, encoded by unknown gene.
- ADP-L-glycero-D-manno-heptose + Glucosyl-glucosyl-galactosyl-glucosyl-inner core oligosaccharide lipid A → ADP + Core oligosaccharide lipid A in the cytosol. heptosyltransferase IV LPS core synthesis, encoded by unknown gene.
- L-Lactate + Ubiquinone-8 → Pyruvate + Ubiquinol-8 in the cytosol. lactate oxidation (EC 1.1.2.3), encoded by Carnobacterium_maltaromaticum_A40_bc84__testmultiplegenomes.RAST.CDS.1573 or Carnobacterium_maltaromaticum_A40_bc84__testmultiplegenomes.RAST.CDS.1574 or Carnobacterium_maltaromaticum_A40_bc84__testmultiplegenomes.RAST.CDS.556 or Carnobacterium_maltaromaticum_A40_bc84__testmultiplegenomes.RAST.CDS.743 or Carnobacterium_maltaromaticum_A40_bc84__testmultiplegenomes.RAST.CDS.922 or Carnobacterium_maltaromaticum_A40_bc84__testmultiplegenomes.RAST.CDS.744.
- H2O + 2-tetradec-7-enoyl-sn-glycerol 3-phosphate → 2 H+ + Glycerol 3-phosphate + Tetradecenoate (n-C14:1) in the cytosol. Lysophospholipase L2 2 acylglycerophosphotidate n C14 1 (EC 3.1.1.5), encoded by Carnobacterium_maltaromaticum_A40_bc84__testmultiplegenomes.RAST.CDS.100.
- H2O + 2-Acyl-sn-glycero-3-phosphoethanolamine (n-C14:1) → H+ + Sn-Glycero-3-phosphoethanolamine + Tetradecenoate (n-C14:1) in the cytosol. Lysophospholipase L2 2 acylglycerophosphoethanolamine n C14 1 (EC 3.1.1.5), encoded by Carnobacterium_maltaromaticum_A40_bc84__testmultiplegenomes.RAST.CDS.100.
- H2O + 2-Acyl-sn-glycero-3-phosphoglycerol (n-C14:1) → H+ + Tetradecenoate (n-C14:1) + Glycerophosphoglycerol in the cytosol. Lysophospholipase L2 2 acylglycerophosphoglycerol n C14 1 (EC 3.1.1.5), encoded by Carnobacterium_maltaromaticum_A40_bc84__testmultiplegenomes.RAST.CDS.100.
- H2O + Two disacharide linked murein units, pentapeptide crosslinked tetrapeptide (A2pm->D-ala) (middle of chain) ⇌ D-Alanine + Two disacharide linked murein units, tetrapeptide corsslinked tetrapeptide (A2pm->D-ala) (middle of chain) in the cytosol. murein D D carboxypeptidase murein5px4p periplasm (EC 3.4.16.4), encoded by Carnobacterium_maltaromaticum_A40_bc84__testmultiplegenomes.RAST.CDS.926 or Carnobacterium_maltaromaticum_A40_bc84__testmultiplegenomes.RAST.CDS.27 or Carnobacterium_maltaromaticum_A40_bc84__testmultiplegenomes.RAST.CDS.995 or Carnobacterium_maltaromaticum_A40_bc84__testmultiplegenomes.RAST.CDS.253.
- H2O + Two linked disacharide pentapeptide and tetrapeptide murein units (uncrosslinked, middle of chain) ⇌ D-Alanine + Two linked disacharide tetrapeptide murein units (uncrosslinked, middle of chain) in the cytosol. murein D D carboxypeptidase murein5p4p periplasm (EC 3.4.16.4), encoded by Carnobacterium_maltaromaticum_A40_bc84__testmultiplegenomes.RAST.CDS.926 or Carnobacterium_maltaromaticum_A40_bc84__testmultiplegenomes.RAST.CDS.27 or Carnobacterium_maltaromaticum_A40_bc84__testmultiplegenomes.RAST.CDS.995 or Carnobacterium_maltaromaticum_A40_bc84__testmultiplegenomes.RAST.CDS.253.
- H2O + UDP-N-acetylmuramoyl-L-alanyl-D-gamma-glutamyl-meso-2,6-diaminopimelate-D-alanine ⇌ D-Alanine + UDP-N-acetylmuramoyl-L-alanyl-D-gamma-glutamyl-meso-2,6-diaminopimelate in the cytosol. UDP N acetylmuramoyl L alanyl D gamma glutamyl meso 2 6 diaminopimelate D alanine L D carboxypeptidase, encoded by Carnobacterium_maltaromaticum_A40_bc84__testmultiplegenomes.RAST.CDS.2076 or Carnobacterium_maltaromaticum_A40_bc84__testmultiplegenomes.RAST.CDS.1903.
- 45 ATP + 45 D-Alanine + prl45tca → 90 H+ + 45 Diphosphate + 45 AMP + prl45tcaala in the cytosol. D alanine polyphosphoribitol ligase (EC 6.1.1.13), encoded by Carnobacterium_maltaromaticum_A40_bc84__testmultiplegenomes.RAST.CDS.2507 and Carnobacterium_maltaromaticum_A40_bc84__testmultiplegenomes.RAST.CDS.2504 and Carnobacterium_maltaromaticum_A40_bc84__testmultiplegenomes.RAST.CDS.2506.
- 24 ATP + 24 D-Alanine + palmtca1 → 48 H+ + 24 Diphosphate + 24 AMP + palmtcaala_D in the cytosol. palmitoyl lipoteichoic acid synthesis n24 unlinked D alanine substituted, encoded by Carnobacterium_maltaromaticum_A40_bc84__testmultiplegenomes.RAST.CDS.2504.
- 24 ATP + 24 D-Alanine + myrstca1 → 50 H+ + 24 Diphosphate + 24 AMP + myrstcaala_D in the cytosol. myristoyl lipoteichoic acid synthesis n24 unlinked D alanine substituted, encoded by Carnobacterium_maltaromaticum_A40_bc84__testmultiplegenomes.RAST.CDS.2504.
- 24 ATP + 24 D-Alanine + sttca1 → 48 H+ + 24 Diphosphate + 24 AMP + sttcaala_D in the cytosol. stearoyl lipoteichoic acid synthesis n24 unlinked D alanine substituted, encoded by Carnobacterium_maltaromaticum_A40_bc84__testmultiplegenomes.RAST.CDS.2504.
- 24 ATP + 24 D-Alanine + i17tca1 → 48 H+ + 24 Diphosphate + 24 AMP + i17tcaala_D in the cytosol. isoheptadecanoyl lipoteichoic acid synthesis n24 unlinked D alanine substituted, encoded by Carnobacterium_maltaromaticum_A40_bc84__testmultiplegenomes.RAST.CDS.2504.
- 24 ATP + 24 D-Alanine + ai17tca1 → 48 H+ + 24 Diphosphate + 24 AMP + ai17tcaala_D in the cytosol. anteisoheptadecanoyl lipoteichoic acid synthesis n24 unlinked D alanine substituted, encoded by Carnobacterium_maltaromaticum_A40_bc84__testmultiplegenomes.RAST.CDS.2504.
- 24 ATP + 24 D-Alanine + i14tca1 → 48 H+ + 24 Diphosphate + 24 AMP + i14tcaala_D in the cytosol. isotetradecanoyl lipoteichoic acid synthesis n24 unlinked D alanine substituted, encoded by Carnobacterium_maltaromaticum_A40_bc84__testmultiplegenomes.RAST.CDS.2504.
- 24 ATP + 24 D-Alanine + i15tca1 → 48 H+ + 24 Diphosphate + 24 AMP + i15tcaala_D in the cytosol. isopentadecanoyl lipoteichoic acid synthesis n24 unlinked D alanine substituted, encoded by Carnobacterium_maltaromaticum_A40_bc84__testmultiplegenomes.RAST.CDS.2504.
- 24 ATP + 24 D-Alanine + ai15tca1 → 47 H+ + 24 Diphosphate + 24 AMP + ai15tcaala_D in the cytosol. anteisopentadecanoyl lipoteichoic acid synthesis n24 unlinked D alanine substituted, encoded by Carnobacterium_maltaromaticum_A40_bc84__testmultiplegenomes.RAST.CDS.2504.
- 24 ATP + 24 D-Alanine + i16tca1 → 48 H+ + 24 Diphosphate + 24 AMP + i16tcaala_D in the cytosol. isohexadecanoyl lipoteichoic acid synthesis n24 unlinked D alanine substituted, encoded by Carnobacterium_maltaromaticum_A40_bc84__testmultiplegenomes.RAST.CDS.2504.
- H2O + Three disacharide linked murein units (tetrapeptide crosslinked tetrapeptide (A2pm->D-ala) & tetrapeptide corsslinked tetrapeptide (A2pm->D-ala)) (middle of chain) ⇌ Three disacharide linked murein units (tetrapeptide crosslinked tetrapeptide (A2pm->D-ala), one uncrosslinked tetrapaptide) (middle of chain) in the cytosol. murein D D endopeptidase murein4px4px4p periplasm, encoded by Carnobacterium_maltaromaticum_A40_bc84__testmultiplegenomes.RAST.CDS.253 or Carnobacterium_maltaromaticum_A40_bc84__testmultiplegenomes.RAST.CDS.995 or Carnobacterium_maltaromaticum_A40_bc84__testmultiplegenomes.RAST.CDS.27 or Carnobacterium_maltaromaticum_A40_bc84__testmultiplegenomes.RAST.CDS.926.
- Phosphate + Maltoheptaose → D-Glucose 1-phosphate + Maltohexaose in the cytosol. Maltodextrin phosphorylase maltoheptaose, encoded by unknown gene.
- H+ + NADH + 2-Demethylmenaquinone 8 → NAD+ + 2-Demethylmenaquinol 8 in the cytosol. quinone reductase (EC 1.6.5.2, 1.6.5.3), encoded by Carnobacterium_maltaromaticum_A40_bc84__testmultiplegenomes.RAST.CDS.889 or Carnobacterium_maltaromaticum_A40_bc84__testmultiplegenomes.RAST.CDS.1064 or Carnobacterium_maltaromaticum_A40_bc84__testmultiplegenomes.RAST.CDS.1063 or Carnobacterium_maltaromaticum_A40_bc84__testmultiplegenomes.RAST.CDS.1884 or Carnobacterium_maltaromaticum_A40_bc84__testmultiplegenomes.RAST.CDS.2671.
- H2O + DIMP C10H12N4O7P → Phosphate + Deoxyinosine in the cytosol. 5 nucleotidase dIMP periplasm (EC 3.1.3.5), encoded by Carnobacterium_maltaromaticum_A40_bc84__testmultiplegenomes.RAST.CDS.3019 or Carnobacterium_maltaromaticum_A40_bc84__testmultiplegenomes.RAST.CDS.3020.
- H2O + DTTP → 2 H+ + Diphosphate + DTMP in the cytosol. RXN0 5107c (EC 3.6.1.-), encoded by Carnobacterium_maltaromaticum_A40_bc84__testmultiplegenomes.RAST.CDS.561.
- H+ + GMP + DATP ⇌ GDP + DADP in the cytosol. Guanylate kinase, encoded by Carnobacterium_maltaromaticum_A40_bc84__testmultiplegenomes.RAST.CDS.1675.
- H2O + salc6p → D-Glucose 6-phosphate + 2 Hydroxymethyl phenol in the cytosol. 6 phospho beta glucosidase, encoded by Carnobacterium_maltaromaticum_A40_bc84__testmultiplegenomes.RAST.CDS.2732 or Carnobacterium_maltaromaticum_A40_bc84__testmultiplegenomes.RAST.CDS.3394 or Carnobacterium_maltaromaticum_A40_bc84__testmultiplegenomes.RAST.CDS.1036 or Carnobacterium_maltaromaticum_A40_bc84__testmultiplegenomes.RAST.CDS.3530 or Carnobacterium_maltaromaticum_A40_bc84__testmultiplegenomes.RAST.CDS.3370 or Carnobacterium_maltaromaticum_A40_bc84__testmultiplegenomes.RAST.CDS.3369 or Carnobacterium_maltaromaticum_A40_bc84__testmultiplegenomes.RAST.CDS.3531 or Carnobacterium_maltaromaticum_A40_bc84__testmultiplegenomes.RAST.CDS.862 or Carnobacterium_maltaromaticum_A40_bc84__testmultiplegenomes.RAST.CDS.742 or Carnobacterium_maltaromaticum_A40_bc84__testmultiplegenomes.RAST.CDS.4031 or Carnobacterium_maltaromaticum_A40_bc84__testmultiplegenomes.RAST.CDS.146 or Carnobacterium_maltaromaticum_A40_bc84__testmultiplegenomes.RAST.CDS.3740 or Carnobacterium_maltaromaticum_A40_bc84__testmultiplegenomes.RAST.CDS.1150 or Carnobacterium_maltaromaticum_A40_bc84__testmultiplegenomes.RAST.CDS.3393 or Carnobacterium_maltaromaticum_A40_bc84__testmultiplegenomes.RAST.CDS.224 or Carnobacterium_maltaromaticum_A40_bc84__testmultiplegenomes.RAST.CDS.3741 or Carnobacterium_maltaromaticum_A40_bc84__testmultiplegenomes.RAST.CDS.160 or Carnobacterium_maltaromaticum_A40_bc84__testmultiplegenomes.RAST.CDS.3265 or Carnobacterium_maltaromaticum_A40_bc84__testmultiplegenomes.RAST.CDS.2557 or Carnobacterium_maltaromaticum_A40_bc84__testmultiplegenomes.RAST.CDS.274 or Carnobacterium_maltaromaticum_A40_bc84__testmultiplegenomes.RAST.CDS.275 or Carnobacterium_maltaromaticum_A40_bc84__testmultiplegenomes.RAST.CDS.660 or Carnobacterium_maltaromaticum_A40_bc84__testmultiplegenomes.RAST.CDS.1089 or Carnobacterium_maltaromaticum_A40_bc84__testmultiplegenomes.RAST.CDS.3739.